One subsystem of Path2Models BMID000000142419, a genome-scale metabolic model of Desulfosporosinus meridiei (strain ATCC BAA-275 / DSM 13257 / NCIMB 13706 / S10): 31 reactions and 60 genes.
The model assigns no subsystems; reactions are grouped by the KEGG pathway of their KEGG reaction, so a group may be only a fragment of its pathway. Arrows are two-way because the pipeline did not curate directions.

reaction | equation | compartment | EC | gene rule | PMID
D-fructose-1,6-bisphosphate D-glyceraldehyde-3-phosphate-lyase (glycerone-phosphate-forming) | D-fructofuranose 1,6-bisphosphate(4-) <=> D-glyceraldehyde 3-phosphate + glycerone phosphate | intracellular | 4.1.2.13 | Desmer_4580 | -
ATP:D-fructose-6-phosphate 1-phosphotransferase | H(+) + D-fructofuranose 1,6-bisphosphate(4-) + ADP <=> ATP + beta-D-fructofuranose 6-phosphate(2-) | intracellular | 2.7.1.11 | Desmer_0760 or Desmer_2622 or Desmer_4578 | -
D-Fructose-1,6-bisphosphate 1-phosphohydrolase | H2O + D-fructofuranose 1,6-bisphosphate(4-) <=> beta-D-fructofuranose 6-phosphate(2-) + phosphate | intracellular | 3.1.3.11 | Desmer_4578 or Desmer_0760 or Desmer_2622 | -
3-Phosphoserine:2-oxoglutarate aminotransferase | 2-oxoglutarate + O-phospho-L-serine <=> 3-phospho-hydroxypyruvate + L-glutamate | intracellular | 2.6.1.52 | Desmer_0888 | -
3-Phospho-D-glycerate:NAD+ 2-oxidoreductase | H(+) + NADH(2-) + 3-phospho-hydroxypyruvate <=> 3-phospho-D-glycerate + NAD(+) | intracellular | 1.1.1.95 | Desmer_0889 | -
2-Phospho-D-glycerate 2,3-phosphomutase | 3-phospho-D-glycerate <=> 2-phospho-D-glycerate | intracellular | 5.4.2.1, 5.4.2.4 | Desmer_1180 or Desmer_2612 or Desmer_4497 | -
2-phospho-D-glycerate hydro-lyase (phosphoenolpyruvate-forming) | H2O + phosphoenolpyruvate <=> 2-phospho-D-glycerate | intracellular | 4.2.1.11 | Desmer_4496 | -
Formate:NAD+ oxidoreductase | formate + NAD(+) <=> NADH(2-) + CO(2) | intracellular | 1.2.1.2 | Desmer_1536 or Desmer_1537 or Desmer_1538 or Desmer_2098 | -
carbon-monoxide,water:ferredoxin oxidoreductase | CO(2) + reduced ferredoxin <=> oxidized ferredoxin + H2O + carbon monoxide(1+) | intracellular | 1.2.7.4 | Desmer_0456 or Desmer_0840 or Desmer_1286 or Desmer_1307 or Desmer_1308 or Desmer_1790 or Desmer_1791 or Desmer_2153 or Desmer_2536 or Desmer_3209 or Desmer_3478 | -
carbon monoxide dehydrogenase/acetyl-CoA synthase (CODH/ACS) | H(+) + acetyl-CoA(4-) + 5,6,7,8-tetrahydromethanopterin(3-) <=> CoA + 5-methyl-5,6,7,8-tetrahydromethanopterin + carbon monoxide(1+) | intracellular | 1.2.7.4, 1.2.99.2, 2.1.1.245, 2.3.1.-, 2.3.1.169 | Desmer_2531 or Desmer_2534 or Desmer_0456 or Desmer_0840 or Desmer_1286 or Desmer_1307 or Desmer_1308 or Desmer_1790 or Desmer_1791 or Desmer_2153 or Desmer_2536 or Desmer_3209 or Desmer_3478 or Desmer_2535 | -
5-Methyl-5,6,7,8-tetrahydromethanopterin:2-mercaptoethanesulfonate 2-methyltransferas | 5,6,7,8-tetrahydromethanopterin(3-) + methyl-CoM(1-) <=> 5-methyl-5,6,7,8-tetrahydromethanopterin + coenzyme M | intracellular | 2.1.1.86 | Desmer_0447 | -
Coenzyme B:coenzyme M:methanophenazine oxidoreductase | methanophenazine + coenzyme M + Coenzyme B <=> CoM-S-S-CoB(4-) + dihydromethanophenazine | intracellular | 1.8.98.1 | Desmer_2222 | -
Trimethylamine methyltransferase | methyl-CoM(1-) + dimethylaminium <=> trimethylamine + coenzyme M | intracellular | 2.1.1.247, 2.1.1.250 | Desmer_0448 or Desmer_1618 or Desmer_1665 or Desmer_2350 or Desmer_4047 | -
pyruvate:ferredoxin 2-oxidoreductase (CoA-acetylating) | H(+) + CO(2) + reduced ferredoxin + acetyl-CoA(4-) <=> CoA + oxidized ferredoxin + pyruvate | intracellular | 1.2.7.-, 1.2.7.1 | Desmer_1926 or Desmer_3087 or Desmer_3859 or Desmer_4389 or Desmer_0023 or Desmer_3574 | -
ATP:pyruvate,water phosphotransferase | H2O + pyruvate + ATP <=> 2 H(+) + AMP + phosphoenolpyruvate + phosphate | intracellular | 2.7.9.2 | Desmer_2403 or Desmer_3528 or Desmer_2066 or Desmer_2483 | -
phosphate:oxaloacetate carboxy-lyase (adding phosphate;phosphoenolpyruvate-forming) | H(+) + oxaloacetate + phosphate <=> CO(2) + H2O + phosphoenolpyruvate | intracellular | 4.1.1.31 | Desmer_1239 | -
Formylmethanofuran:(acceptor) oxidoreductase | 4 H(+) + methanofuranate(4-) + CO(2) + AH2 <=> N-formylmethanofuran(5-) + H2O + an oxidized electron acceptor | intracellular | 1.2.99.5 | Desmer_0584 | -
R08060 | N-formylmethanofuran(5-) + H2O <=> methanofuranate(4-) + formate | intracellular | 1.2.99.5 | Desmer_0584 | -
formate:NADP+ oxidoreductase | formate + NADP(+) <=> CO(2) + NADPH | intracellular | 1.2.1.2, 1.2.1.43 | Desmer_1536 or Desmer_1537 or Desmer_1538 or Desmer_2098 | -
S-(hydroxymethyl)glutathione dehydrogenase | H(+) + NADH(2-) + S-formylglutathionate(1-) <=> S-(hydroxymethyl)glutathione(1-) + NAD(+) | intracellular | 1.-.-.-, 1.1.1.284 | Desmer_1335 | -
methanol:NAD+ oxidoreductase | H(+) + NADH(2-) + formaldehyde <=> methanol + NAD(+) | intracellular | 1.1.1.244 | Desmer_2971 | -
Methanol:oxygen oxidereductase | hydrogen peroxide + formaldehyde <=> methanol + dioxygen | intracellular | 1.1.3.13 | Desmer_2971 | -
methanol:ferricytochrome-c oxidoreductase | 2 H(+) + 2 ferrocytochrome c + formaldehyde <=> methanol + 2 ferricytochrome c | intracellular | 1.1.2.7 | Desmer_2971 | -
acetyl-CoA:phosphate acetyltransferase | CoA + acetyl phosphate(2-) <=> acetyl-CoA(4-) + phosphate | intracellular | 2.3.1.8 | Desmer_2970 or Desmer_3820 or Desmer_4377 | -
Acetate:CoA ligase (AMP-forming) | diphosphate(3-) + AMP + acetyl-CoA(4-) <=> CoA + acetate + ATP | intracellular | 6.2.1.1 | Desmer_1965 or Desmer_3158 | -
ATP:acetate phosphotransferase | acetyl phosphate(2-) + ADP <=> acetate + ATP | intracellular | 2.7.2.1, 2.7.2.15 | Desmer_3753 | -
5,10-Methenyltetrahydromethanopterin 10-hydrolase (decyclizing) | H2O + 5,10-(methanylylidene)tetrahydromethanopterin(2-) <=> H(+) + N(5)-formyl-5,6,7,8-tetrahydromethanopterin(3-) | intracellular | 3.5.4.27 | Desmer_3120 | -
(R)-2-phospho-3-sulfolactate phosphohydrolase | (2R)-2-O-phosphonato-3-sulfonatolactate(4-) + H2O <=> (R)-3-sulfolactate + phosphate | intracellular | 3.1.3.71 | Desmer_3821 | -
5,10-Methylenetetrahydrofolate:glycine hydroxymethyltransferase | (6R)-5,10-methylenetetrahydrofolate + H2O + glycine <=> L-serine + (6S)-5,6,7,8-tetrahydrofolate | intracellular | 2.1.2.1 | Desmer_3361 or Desmer_4568 or Desmer_3825 | -
5,10-methylenetetrahydromethanopterin:glycine hydroxymethyltransferase | H2O + glycine + 5,10-methylenetetrahydromethanopterin(3-) <=> L-serine + 5,6,7,8-tetrahydromethanopterin(3-) | intracellular | 2.1.2.-, 2.1.2.1 | Desmer_3361 or Desmer_4568 | -
L-Serine:glyoxylate aminotransferase | L-serine + glyoxylate <=> glycine + 3-hydroxypyruvate | intracellular | 2.6.1.45 | Desmer_3361 or Desmer_4568 | -

Genes: Desmer_4580, Desmer_4496, Desmer_1180, Desmer_2612, Desmer_4497, Desmer_0760, Desmer_2622, Desmer_4578, Desmer_1965, Desmer_3158, Desmer_0889, Desmer_0888, Desmer_3361, Desmer_4568, Desmer_3825, Desmer_2970, Desmer_3820, Desmer_4377, Desmer_3753, Desmer_2403, Desmer_3528, Desmer_2066, Desmer_2483, Desmer_1536, Desmer_1537, Desmer_1538, Desmer_2098, Desmer_0456, Desmer_0840, Desmer_1286, Desmer_1307, Desmer_1308, Desmer_1790, Desmer_1791, Desmer_2153, Desmer_2536, Desmer_3209, Desmer_3478, Desmer_1335, Desmer_3120, Desmer_0584, Desmer_2531, Desmer_2534, Desmer_2535, Desmer_0447, Desmer_2222, Desmer_3821, Desmer_0448, Desmer_1618, Desmer_1665, Desmer_2350, Desmer_4047, Desmer_2971, Desmer_1926, Desmer_3087, Desmer_3859, Desmer_4389, Desmer_0023, Desmer_3574, Desmer_1239

Subsystem: Methane metabolism